One subsystem of EMBL GEMs Lactobacillus ingluviei str Autruche 4, a genome-scale metabolic model of Lactobacillus ingluviei str Autruche 4: 6 reactions and 4 genes.
The model file names no subsystems; reactions are grouped by the subsystem or pathway that their identifiers have in BiGG, VMH, KEGG or MetaCyc, so a group may be only a fragment of its pathway.

reaction | equation | compartment | EC | gene rule | PMID
R R  butanediol dehydrogenase | NAD+ + R R 2 3 Butanediol ⇌ H+ + NADH + R Acetoin | cytosol | 1.1.1.4 | WP_019205399.1 | -
Acetoin dehydrogenase | NAD+ + R Acetoin → H+ + NADH + Diacetyl | cytosol | 1.1.1.303 | WP_019205348.1 | -
Acetoin dehydrogenase | NADP+ + R Acetoin → H+ + NADPH + Diacetyl | cytosol | - | WP_019205348.1 | -
Butyrate kinase | ATP + Butyrate (n-C4:0) → ADP + Butanoyl phosphate | cytosol | 2.7.2.7 | WP_019205137.1 | -
Phosphate butyryltransferase | Butanoyl-CoA + Phosphate ⇌ CoA + Butanoyl phosphate | cytosol | 2.3.1.19 | WP_019206062.1 | -
HCO3 equilibration reaction | CO2 + H2O ⇌ H+ + Bicarbonate | cytosol | 4.2.1.1 | none (spontaneous) | -

Genes: WP_019205348.1, WP_019205399.1, WP_019205137.1, WP_019206062.1

Subsystem: Butanoate metabolism